Pathway: Biosynthesis of nucleotide sugars - Brevibacillus humidisoli
KEGG pathway bhui01250
Organism: Brevibacillus humidisoli (Prokaryotes > Bacteria > Bacilli > Brevibacillus)
Derived from the reference map by orthology, which does not show that the pathway is active here.
Class: Pathway map

UDP-MurNAc biosynthesis, Fru-6P => UDP-MurNAc (module M00995, complete in this genome)
1. D-Fructose 6-phosphate => D-Glucosamine 6-phosphate. L-Glutamine + D-Fructose 6-phosphate <=> L-Glutamate + D-Glucosamine 6-phosphate (R00768, EC 2.6.1.16). Catalysed by glutamine---fructose-6-phosphate transaminase (isomerizing): glmS (LOK74_22395).
2. D-Glucosamine 6-phosphate => alpha-D-Glucosamine 1-phosphate. alpha-D-Glucosamine 1-phosphate <=> D-Glucosamine 6-phosphate (R02060, EC 5.4.2.10). Catalysed by phosphoglucosamine mutase: glmM (LOK74_22375).
3. alpha-D-Glucosamine 1-phosphate => N-Acetyl-alpha-D-glucosamine 1-phosphate. Acetyl-CoA + alpha-D-Glucosamine 1-phosphate <=> CoA + N-Acetyl-alpha-D-glucosamine 1-phosphate (R05332, EC 2.3.1.157). Catalysed by bifunctional UDP-N-acetylglucosamine pyrophosphorylase / glucosamine-1-phosphate N-acetyltransferase: glmU (LOK74_21345).
4. N-Acetyl-alpha-D-glucosamine 1-phosphate => UDP-N-acetyl-alpha-D-glucosamine. UTP + N-Acetyl-alpha-D-glucosamine 1-phosphate <=> Diphosphate + UDP-N-acetyl-alpha-D-glucosamine (R00416, EC 2.7.7.23). Catalysed by bifunctional UDP-N-acetylglucosamine pyrophosphorylase / glucosamine-1-phosphate N-acetyltransferase: glmU.
5. UDP-N-acetyl-alpha-D-glucosamine => UDP-N-acetyl-3-(1-carboxyvinyl)-D-glucosamine. Phosphoenolpyruvate + UDP-N-acetyl-alpha-D-glucosamine <=> UDP-N-acetyl-3-(1-carboxyvinyl)-D-glucosamine + Orthophosphate (R00660, EC 2.5.1.7). Catalysed by UDP-N-acetylglucosamine 1-carboxyvinyltransferase: murA (LOK74_05330), murA (LOK74_19230), LOK74_19515.
6. UDP-N-acetyl-3-(1-carboxyvinyl)-D-glucosamine => UDP-N-acetylmuramate. UDP-N-acetylmuramate + NAD+ <=> UDP-N-acetyl-3-(1-carboxyvinyl)-D-glucosamine + NADH + H+ (R03191, EC 1.3.1.98). Catalysed by UDP-N-acetylmuramate dehydrogenase: murB (LOK74_05325). Alternatively: UDP-N-acetylmuramate + NADP+ <=> UDP-N-acetyl-3-(1-carboxyvinyl)-D-glucosamine + NADPH + H+ (R03192, EC 1.3.1.98). Catalysed by UDP-N-acetylmuramate dehydrogenase: murB.

dTDP-L-Rha biosynthesis, Glc-1P => dTDP-L-Rha (module M00793, complete in this genome)
1. D-Glucose 1-phosphate => dTDP-glucose. dTTP + D-Glucose 1-phosphate <=> Diphosphate + dTDP-glucose (R02328, EC 2.7.7.24). Catalysed by glucose-1-phosphate thymidylyltransferase: LOK74_08610.
2. dTDP-glucose => dTDP-4-oxo-6-deoxy-D-glucose. dTDP-glucose <=> dTDP-4-oxo-6-deoxy-D-glucose + H2O (R06513, EC 4.2.1.46). Catalysed by dTDP-glucose 4,6-dehydratase: rfbB (LOK74_08620).
3. dTDP-4-oxo-6-deoxy-D-glucose <=> dTDP-4-dehydro-beta-L-rhamnose (R06514, EC 5.1.3.13). Catalysed by dTDP-4-dehydrorhamnose 3,5-epimerase: LOK74_08615.
4. dTDP-4-dehydro-beta-L-rhamnose => dTDP-L-rhamnose. dTDP-L-rhamnose + NADP+ <=> dTDP-4-dehydro-beta-L-rhamnose + NADPH + H+ (R02777, EC 1.1.1.133). Catalysed by dTDP-4-dehydrorhamnose reductase: rfbD (LOK74_08625).

UDP-Glc biosynthesis, Glc => UDP-Glc (module M00549, complete in this genome)
1. alpha-D-Glucose => alpha-D-Glucose 6-phosphate. ATP + alpha-D-Glucose <=> ADP + alpha-D-Glucose 6-phosphate (R01786, EC 2.7.1.2). Catalysed by glucokinase: LOK74_00460.
2. alpha-D-Glucose 6-phosphate => D-Glucose 1-phosphate. D-Glucose 1-phosphate <=> alpha-D-Glucose 6-phosphate (R00959, EC 5.4.2.2). Catalysed by phosphoglucomutase: LOK74_08670, LOK74_16330.
3. D-Glucose 1-phosphate => UDP-glucose. UTP + D-Glucose 1-phosphate <=> Diphosphate + UDP-glucose (R00289, EC 2.7.7.9). Catalysed by UTP--glucose-1-phosphate uridylyltransferase: LOK74_08255.

UDP-Gal biosynthesis, Gal => UDP-Gal (module M00554, complete in this genome)
1. alpha-D-Galactose => alpha-D-Galactose 1-phosphate. ATP + alpha-D-Galactose <=> ADP + alpha-D-Galactose 1-phosphate (R01092, EC 2.7.1.6). Catalysed by galactokinase: LOK74_22440.
2. alpha-D-Galactose 1-phosphate => UDP-alpha-D-galactose. UDP-glucose + alpha-D-Galactose 1-phosphate <=> D-Glucose 1-phosphate + UDP-alpha-D-galactose (R00955, EC 2.7.7.12). Catalysed by UDPglucose--hexose-1-phosphate uridylyltransferase: galT (LOK74_16325).

UDP-ManNAcA biosynthesis, UDP-GlcNAc => UDP-ManNAcA (module M01014, complete in this genome)
1. UDP-N-acetyl-alpha-D-glucosamine <=> UDP-N-acetyl-D-mannosamine (R00420, EC 5.1.3.14). Catalysed by UDP-N-acetylglucosamine 2-epimerase (non-hydrolysing): wecB (LOK74_19410).
2. UDP-N-acetyl-D-mannosamine => UDP-N-acetyl-D-mannosaminouronate. UDP-N-acetyl-D-mannosamine + 2 NAD+ + H2O <=> UDP-N-acetyl-D-mannosaminouronate + 2 NADH + 2 H+ (R03317, EC 1.1.1.336). Catalysed by UDP-N-acetyl-D-mannosaminuronic acid dehydrogenase: LOK74_08105.

GDP-Man biosynthesis, Fru-6P => GDP-Man (module M01000, partly present)
1. D-Fructose 6-phosphate <=> D-Mannose 6-phosphate. D-Mannose 6-phosphate <=> D-Fructose 6-phosphate (R00772, EC 5.3.1.8). Catalysed by mannose-1-phosphate guanylyltransferase / mannose-6-phosphate isomerase: LOK74_08675.
2. D-Mannose 6-phosphate => D-Mannose 1-phosphate. Reaction R01818. No gene is listed for this step.
3. D-Mannose 1-phosphate => GDP-mannose. GTP + D-Mannose 1-phosphate <=> Diphosphate + GDP-mannose (R00885, EC 2.7.7.13). Catalysed by mannose-1-phosphate guanylyltransferase / mannose-6-phosphate isomerase: LOK74_08675.

GDP-D-Rha biosynthesis, GDP-Man => GDP-D-Rha (module M01018, partly present)
1. GDP-mannose => GDP-4-dehydro-6-deoxy-D-mannose. Reaction R00888. No gene is listed for this step.
2. GDP-4-dehydro-6-deoxy-D-mannose => GDP-6-deoxy-D-mannose. GDP-6-deoxy-D-mannose + NAD+ <=> GDP-4-dehydro-6-deoxy-D-mannose + NADH + H+ (R03397, EC 1.1.1.281). Catalysed by GDP-4-dehydro-6-deoxy-D-mannose reductase: LOK74_08520. Alternatively: GDP-6-deoxy-D-mannose + NADP+ <=> GDP-4-dehydro-6-deoxy-D-mannose + NADPH + H+ (R03399, EC 1.1.1.281). Catalysed by GDP-4-dehydro-6-deoxy-D-mannose reductase: LOK74_08520.

Further reactions
  UDP-N-acetyl-alpha-D-glucosamine => UDP-N-acetyl-2-amino-2-deoxy-D-glucuronate. UDP-N-acetyl-alpha-D-glucosamine + 2 NAD+ + H2O <=> UDP-N-acetyl-2-amino-2-deoxy-D-glucuronate + 2 NADH + 2 H+ (R00421, EC 1.1.1.136). Catalysed by UDP-N-acetyl-D-glucosamine dehydrogenase: LOK74_05465.
  1,6-Anhydro-N-acetyl-beta-muramate => N-Acetylmuramic acid 6-phosphate. ATP + 1,6-Anhydro-N-acetyl-beta-muramate + H2O <=> ADP + N-Acetylmuramic acid 6-phosphate (R12755, EC 2.7.1.170). Catalysed by anhydro-N-acetylmuramic acid kinase: LOK74_23015.
  UDP-glucose <=> UDP-alpha-D-galactose (R00291, EC 5.1.3.2). Catalysed by UDP-glucose 4-epimerase: LOK74_05475, LOK74_13865, galE (LOK74_22445).
  alpha-D-Glucose 6-phosphate <=> D-Fructose 6-phosphate (R13199, EC 5.3.1.9). Catalysed by glucose-6-phosphate isomerase: LOK74_01130.

Modules complete in this genome
  UDP-Glc biosynthesis, Glc => UDP-Glc (M00549)
  UDP-Gal biosynthesis, Gal => UDP-Gal (M00554)
  dTDP-L-Rha biosynthesis, Glc-1P => dTDP-L-Rha (M00793)
  UDP-GlcNAc biosynthesis, prokaryotes, Fru-6P => UDP-GlcNAc (M00909)
  UDP-MurNAc biosynthesis, Fru-6P => UDP-MurNAc (M00995)
  UDP-ManNAcA biosynthesis, UDP-GlcNAc => UDP-ManNAcA (M01014)
